Path2Models BMID000000140871: Monoterpenoid biosynthesis
Organism: Archaeoglobus fulgidus (strain ATCC 49558 / VC-16 / DSM 4304 / JCM 9628 / NBRC 100126)
2 reactions.
The model assigns no subsystems; reactions are grouped by the KEGG pathway of their KEGG reaction, so a group may be only a fragment of its pathway. Arrows are two-way because the pipeline did not curate directions.

1. geranyl-diphosphate diphosphate-lyase [(3S)-linalool-forming] (MNXR57240_i), EC 4.2.3.-, 4.2.3.25
   Geranyl diphosphate + H2O <-> diphosphate(3-) + (S)-linalool  (intracellular)

2. geranyl-diphosphate diphosphate-lyase [(3R)-linalool-forming] (MNXR57241_i), EC 4.2.3.26
   Geranyl diphosphate + H2O <-> diphosphate(3-) + (R)-linalool  (intracellular)